Pyrimidine catabolism in Escherichia albertii TW07627
Subsystem of AGORA 1.03 Escherichia albertii TW07627, a genome-scale metabolic model of Escherichia albertii TW07627. It holds 17 reactions and 14 genes.

1. Cytosine Deaminase (CSND), EC 3.5.4.1
   cytosine + H2O + H+ → Ammonium + uracil  (cytosol)
   Genes: g.1841.peg.2422

2. Dihydrouracil Dehydrogenase (NADP) (DURAD), EC 1.3.1.2
   5,6-dihydrouracil + NADP+ ⇌ H+ + NADPH + uracil  (cytosol)
   Genes: g.1841.peg.356

3. Pyrimidine-Nucleoside Phosphorylase (Uracil) (PYNP2r), EC 2.4.2.2, 2.4.2.3
   phosphate + Uridine ⇌ alpha-D-Ribose 1-phosphate + uracil  (cytosol)
   Genes: g.1841.peg.3248

4. dCTP aminohydrolase (dUMP-forming) (DCTPAH)
   dCTP + 2 H2O → dUMP + Ammonium + Diphosphate  (cytosol)
   Genes: g.1841.peg.132

5. 5-Nucleotidase (dUMP) (NTD1), EC 3.1.3.5, 3.1.3.89
   dUMP + H2O → Deoxyuridine + phosphate  (cytosol)
   Genes: ((g.1841.peg.2151 or g.1841.peg.1575 or g.1841.peg.1672 or g.1841.peg.1512)) or ((g.1841.peg.763))

6. Dihydropyrimidinase (5, 6-Dihydrouracil) (DHPM1), EC 3.5.2.2
   5,6-dihydrouracil + H2O → N-carbamoyl-beta-alaninate + H+  (cytosol)
   Genes: g.1841.peg.3612

7. Dihydropyrimidinase (Dihydrothymine) (DHPM2), EC 3.5.2.2
   5,6-dihydrothymine + H2O → 3-Ureidoisobutyrate + H+  (cytosol)
   Genes: g.1841.peg.3612

8. Dihydrothymin Dehydrogenase (NADP) (DURAD2), EC 1.3.1.2
   5,6-dihydrothymine + NADP+ ⇌ H+ + NADPH + Thymine  (cytosol)
   Genes: g.1841.peg.356

9. Thymidine Phosphorylase (TMDPP), EC 2.4.2.2, 2.4.2.4
   phosphate + Thymidine ⇌ 2-Deoxy-D-ribose 1-phosphate + Thymine  (cytosol)
   Genes: g.1841.peg.3999

10. DUTP Diphosphatase (DUTPDP), EC 3.6.1.-, 3.6.1.23, 3.6.1.9
   dUTP + H2O → dUMP + H+ + Diphosphate  (cytosol)
   Genes: ((g.1841.peg.3944)) or ((g.1841.peg.4622))

11. 5-Methylcytosine aminohydrolase (MCSNAH1r)
   5-Methylcytosine + H2O + H+ → Ammonium + Thymine  (cytosol)
   Genes: g.1841.peg.2422

12. 5-Nucleotidase (UMP) (NTD2), EC 3.1.3.5
   H2O + UMP → phosphate + Uridine  (cytosol)
   Genes: g.1841.peg.1672 or g.1841.peg.1512 or g.1841.peg.1575 or g.1841.peg.2151

13. 5-Nucleotidase (dCMP) (NTD3), EC 3.1.3.5, 3.1.3.89
   dCMP + H2O → Deoxycytidine + phosphate  (cytosol)
   Genes: g.1841.peg.1512 or g.1841.peg.1672 or g.1841.peg.1575 or g.1841.peg.2151

14. Deoxycytidine Deaminase (DCYTD), EC 3.5.4.5
   Deoxycytidine + H2O + H+ → Deoxyuridine + Ammonium  (cytosol)
   Genes: ((g.1841.peg.132)) or ((g.1841.peg.2798))

15. 5-Nucleotidase (CMP) (NTD4), EC 3.1.3.5, 3.1.3.91
   CMP + H2O → Cytidine + phosphate  (cytosol)
   Genes: g.1841.peg.1512 or g.1841.peg.1672 or g.1841.peg.1575 or g.1841.peg.2151

16. Cytidine Deaminase (CYTD), EC 3.5.4.5
   Cytidine + H2O + H+ → Ammonium + Uridine  (cytosol)
   Genes: ((g.1841.peg.132)) or ((g.1841.peg.2798))

17. 5-Nucleotidase (dTMP) (NTD5), EC 3.1.3.35, 3.1.3.5, 3.1.3.89
   dTMP + H2O → phosphate + Thymidine  (cytosol)
   Genes: g.1841.peg.1512 or g.1841.peg.1672 or g.1841.peg.2151 or g.1841.peg.1575